# Cardiolipin Biosynthesis CL(8:0/11:0/i-15:0/23:0) (SMP0667813)

Organism: Rattus norvegicus
Category: Metabolite Pathway / Metabolic
Propagated by homology from SMP0226874

## Summary
Cardiolipin (CL) is an important component of the inner mitochondrial membrane where it constitutes about 20% of the total lipid composition. It is essential for the optimal function of numerous enzymes that are involved in mitochondrial energy metabolism (Wikipedia). Cardiolipin biosynthesis occurs mainly in the mitochondria, but there also exists an alternative synthesis route for CDP-diacylglycerol that takes place in the endoplasmic reticulum. This second route may supplement this pathway. All membrane-localized enzymes are coloured dark green in the image. First, dihydroxyacetone phosphate (or glycerone phosphate) from glycolysis is used by the cytosolic enzyme glycerol-3-phosphate dehydrogenase [NAD(+)] to synthesize sn-glycerol 3-phosphate. Second, the mitochondrial outer membrane enzyme glycerol-3-phosphate acyltransferase esterifies an acyl-group to the sn-1 position of sn-glycerol 3-phosphate to form 1-acyl-sn-glycerol 3-phosphate (lysophosphatidic acid or LPA). Third, the enzyme 1-acyl-sn-glycerol-3-phosphate acyltransferase converts LPA into phosphatidic acid (PA or 1,2-diacyl-sn-glycerol 3-phosphate) by esterifying an acyl-group to the sn-2 position of the glycerol backbone. PA is then transferred to the inner mitochondrial membrane to continue cardiolipin synthesis. Fourth, magnesium-dependent phosphatidate cytidylyltransferase catalyzes the conversion of PA into CDP-diacylglycerol. Fifth, CDP-diacylglycerol--glycerol-3-phosphate 3-phosphatidyltransferase synthesizes phosphatidylglycerophosphate (PGP). Sixth, phosphatidylglycerophosphatase and protein-tyrosine phosphatase dephosphorylates PGP to form phosphatidylglycerol (PG). Last, cardiolipin synthase catalyzes the synthesis of cardiolipin by transferring a phosphatidyl group from a second CDP-diacylglycerol to PG. It requires a divalent metal cation cofactor.

## References
PMID 15057822, PMID 22673903, PMID 15489334, PMID 15632090